Organism: Homo sapiens
Category: Metabolite Pathway / Metabolic

Description
A triglyceride (TG, triacylglycerol, TAG, or triacylglyceride) is an ester derived from glycerol and three fatty acids. Triglycerides are the main constituents of body fat in humans and other animals, as well as vegetable fat. They are also present in the blood to enable the bidirectional transference of adipose fat and blood glucose from the liver, and are a major component of human skin oils. (Wikipedia) De novo biosynthesis of triglycerides is also known as the phosphatidic acid pathway, and it is mainly associated with the liver and adipose tissue. All membrane-localized enzymes are coloured dark green in the image. First, dihydroxyacetone phosphate (or glycerone phosphate) from glycolysis is used by the cytosolic enzyme glycerol-3-phosphate dehydrogenase [NAD(+)] to synthesize sn-glycerol 3-phosphate. Second, the mitochondrial outer membrane enzyme glycerol-3-phosphate acyltransferase esterifies an acyl-group to the sn-1 position of sn-glycerol 3-phosphate to form 1-acyl-sn-glycerol 3-phosphate (lysophosphatidic acid or LPA). The next three steps are localized to the endoplasmic reticulum membrane. The enzyme 1-acyl-sn-glycerol-3-phosphate acyltransferase converts LPA into phosphatidic acid (1,2-diacyl-sn-glycerol 3-phosphate) by esterifying an acyl-group to the sn-2 position of the glycerol backbone. Next, magnesium-dependent phosphatidate phosphatase catalyzes the conversion of phosphatidic acid into diacylglycerol. Last, the enzyme diacylglycerol O-acyltransferase synthesizes triacylglycerol from diacylglycerol and a fatty acyl-CoA.

Steps
1. NADH + Dihydroxyacetone phosphate + Hydrogen Ion => NAD + Glycerol 3-phosphate; enzyme: Glycerol-3-phosphate dehydrogenase [NAD(+)], cytoplasmic (GPD1)
2. Eicosapentaenoyl-CoA + Glycerol 3-phosphate => Coenzyme A + LPA(20:5(5Z,8Z,11Z,14Z,17Z)/0:0); enzyme: Glycerol-3-phosphate acyltransferase 1, mitochondrial (GPAM)
3. Palmityl-CoA + LPA(20:5(5Z,8Z,11Z,14Z,17Z)/0:0) => Coenzyme A + PA(20:5(5Z,8Z,11Z,14Z,17Z)/16:0); enzyme: 1-acyl-sn-glycerol-3-phosphate acyltransferase alpha (AGPAT1)
4. Water + PA(20:5(5Z,8Z,11Z,14Z,17Z)/16:0) => Phosphate + DG(20:5(5Z,8Z,11Z,14Z,17Z)/16:0/0:0); enzyme: Phosphatidate phosphatase LPIN1 (LPIN1)
5. Docosahexaenoyl-CoA + DG(20:5(5Z,8Z,11Z,14Z,17Z)/16:0/0:0) => Coenzyme A + TG(20:5(5Z,8Z,11Z,14Z,17Z)/16:0/22:6(4Z,7Z,10Z,13Z,16Z,19Z)); enzyme: Diacylglycerol O-acyltransferase 1 (DGAT1)

Linked pathways
Glycolysis via Dihydroxyacetone phosphate

Proteins
Glycerol-3-phosphate acyltransferase 1, mitochondrial (GPAM, Q9HCL2); Glycerol-3-phosphate dehydrogenase [NAD(+)], cytoplasmic (GPD1, P21695); 1-acyl-sn-glycerol-3-phosphate acyltransferase alpha (AGPAT1, Q99943); Diacylglycerol O-acyltransferase 1 (DGAT1, O75907); Phosphatidate phosphatase LPIN1 (LPIN1, Q14693)

Metabolites
Coenzyme A; DG(20:5(5Z,8Z,11Z,14Z,17Z)/16:0/0:0); Dihydroxyacetone phosphate; Docosahexaenoyl-CoA; Eicosapentaenoyl-CoA; Glycerol 3-phosphate; Hydrogen Ion; LPA(20:5(5Z,8Z,11Z,14Z,17Z)/0:0); NAD; NADH; PA(20:5(5Z,8Z,11Z,14Z,17Z)/16:0); Palmityl-CoA; Phosphate; TG(20:5(5Z,8Z,11Z,14Z,17Z)/16:0/22:6(4Z,7Z,10Z,13Z,16Z,19Z)); Water

References
PMID 18238778, PMID 21873652, PMID 16214399, PMID 8944226, PMID 24549054, PMID 7772607, PMID 14702039, PMID 17974005

Pathway: De Novo Triacylglycerol Biosynthesis TG(20:5(5Z,8Z,11Z,14Z,17Z)/16:0/22:6(4Z,7Z,10Z,13Z,16Z,19Z)) (SMP0026019, PW026894)